Generated by homology with MetaCyc database (JunGeng/Microbiota-D3): glycolysis IV (plant cytosol)
Organism: Streptococcus mutans UA159
8 reactions and 9 genes.

reaction | equation | compartment | EC | gene rule | PMID
6-phosphofructokinase;6-phosphofructose kinase | ATP + beta-D-fructofuranose 6-phosphate -> ADP + beta-D-fructose 1,6-bisphosphate + H+ | system | 2.7.1.11 | NP_720588.1 or NP_721574.1 | -
fructose-bisphosphate aldolase;fructose-1,6-bisphosphate aldolase;D-fructose-1,6-bisphosphate D-glyceraldehyde-3-phosphate-lyase (glycerone-phosphate-forming);fructose bisphosphate aldolase;D-fructose 1,6-bisphosphate aldolase | beta-D-fructose 1,6-bisphosphate <-> glycerone phosphate + D-glyceraldehyde 3-phosphate | system | 4.1.2.13 | NP_720575.1 | -
triose phosphate isomerase;D-glyceraldehyde-3-phosphate aldose-ketose-isomerase;triosephosphate isomerase;triose-phosphate isomerase | D-glyceraldehyde 3-phosphate <-> glycerone phosphate | system | 5.3.1.1 | NP_721138.1 | -
glyceraldehyde-3-phosphate dehydrogenase;NAD-dependent glyceraldehyde-3-phosphate dehydrogenase;NAD+-dependent glyceraldehyde-3-phosphate dehydrogenase;glyceraldehyde 3-phosphate dehydrogenase | D-glyceraldehyde 3-phosphate + NAD+ + phosphate <-> 3-phospho-D-glyceroyl-phosphate + NADH + H+ | system | 1.2.1.12 | NP_720812.1 | -
phosphoglycerate kinase;3-phosphoglycerate kinase | ATP + 3-phospho-D-glycerate <-> ADP + 3-phospho-D-glyceroyl-phosphate | system | 2.7.2.3 | NP_720813.1 | -
NADP-dependent glyceraldehyde-3-phosphate dehydrogenase;glyceraldehyde 3-phosphate dehydrogenase | D-glyceraldehyde 3-phosphate + NADP+ + H2O -> 3-phospho-D-glycerate + NADPH + 2 H+ | system | 1.2.1.9 | NP_721104.1 | -
enolase;phosphoglycerate enolase;phosphopyruvate hydratase | 2-phospho-D-glycerate <-> phosphoenolpyruvate + H2O | system | 4.2.1.11 | NP_721624.1 | -
pyruvate kinase | ADP + phosphoenolpyruvate + H+ -> ATP + pyruvate | system | 2.7.1.40 | NP_721573.1 | -

Genes: NP_720812.1, NP_720575.1, NP_720588.1, NP_721574.1, NP_721624.1, NP_721104.1, NP_721138.1, NP_720813.1, NP_721573.1